Organism: Bos taurus
Category: Metabolic
Propagated by homology from PW025907

## Description
A triglyceride (TG, triacylglycerol, TAG, or triacylglyceride) is an ester derived from glycerol and three fatty acids. Triglycerides are the main constituents of body fat in humans and other animals, as well as vegetable fat. They are also present in the blood to enable the bidirectional transference of adipose fat and blood glucose from the liver, and are a major component of human skin oils. (Wikipedia) De novo biosynthesis of triglycerides is also known as the phosphatidic acid pathway, and it is mainly associated with the liver and adipose tissue. All membrane-localized enzymes are coloured dark green in the image. First, dihydroxyacetone phosphate (or glycerone phosphate) from glycolysis is used by the cytosolic enzyme glycerol-3-phosphate dehydrogenase [NAD(+)] to synthesize sn-glycerol 3-phosphate. Second, the mitochondrial outer membrane enzyme glycerol-3-phosphate acyltransferase esterifies an acyl-group to the sn-1 position of sn-glycerol 3-phosphate to form 1-acyl-sn-glycerol 3-phosphate (lysophosphatidic acid or LPA). The next three steps are localized to the endoplasmic reticulum membrane. The enzyme 1-acyl-sn-glycerol-3-phosphate acyltransferase converts LPA into phosphatidic acid (1,2-diacyl-sn-glycerol 3-phosphate) by esterifying an acyl-group to the sn-2 position of the glycerol backbone. Next, magnesium-dependent phosphatidate phosphatase catalyzes the conversion of phosphatidic acid into diacylglycerol. Last, the enzyme diacylglycerol O-acyltransferase synthesizes triacylglycerol from diacylglycerol and a fatty acyl-CoA.

## Reactions among these elements
1. Dihydroxyacetone phosphate + NADH => Glycerol 3-phosphate + NAD; catalyst: Glycerol-3-phosphate dehydrogenase [NAD(+)], cytoplasmic (GPD1)
2. Docosadienoyl-CoA + Glycerol 3-phosphate => Coenzyme A + LysoPA(22:2(13Z,16Z)/0:0); catalyst: Glycerol-3-phosphate acyltransferase (GNPAT)
3. LysoPA(22:2(13Z,16Z)/0:0) + Tetracosanoyl-CoA   => Coenzyme A + PA(22:2(13Z,16Z)/24:0); catalyst: 1-Acyl-sn-glycerol-3-phosphate acyltransferase (AGPAT1)
4. PA(22:2(13Z,16Z)/24:0) + Water => DG(22:2(13Z,16Z)/24:0/0:0) + Phosphate; catalyst: Phosphatidate phosphatase
5. DG(22:2(13Z,16Z)/24:0/0:0) + α-Linolenoyl-CoA => TG(22:2(13Z,16Z)/24:0/18:3(9Z,12Z,15Z)) + Coenzyme A; catalyst: Diacylglycerol O-acyltransferase

## Proteins
Glycerol-3-phosphate dehydrogenase [NAD(+)], cytoplasmic (GPD1, Q5EA88)

## Metabolites
Coenzyme A; DG(22:2(13Z,16Z)/24:0/0:0); Dihydroxyacetone phosphate; Docosadienoyl-CoA; Glycerol 3-phosphate; Hydrogen Ion; LysoPA(22:2(13Z,16Z)/0:0); NAD; NADH; PA(22:2(13Z,16Z)/24:0); Phosphate; Tetracosanoyl-CoA  ; TG(22:2(13Z,16Z)/24:0/18:3(9Z,12Z,15Z)); Water; α-Linolenoyl-CoA

Pathway: De Novo Triacylglycerol Biosynthesis TG(22:2(13Z,16Z)/24:0/18:3(9Z,12Z,15Z)) (PW158956)